Transport, Inner Membrane in Marinobacter adhaerens HP15 (part 2 of 2)
Subsystem of Marinobacter-adhaerens-HP15-M9 (27410/course-materials), a genome-scale metabolic model of Marinobacter adhaerens HP15. It holds 154 reactions and 118 genes.
The model file names no subsystems; reactions are grouped by the subsystem or pathway that their identifiers have in BiGG, VMH, KEGG or MetaCyc, so a group may be only a fragment of its pathway.

84. Phosphatidylethanolamine transport via ABC system (n-C14:0, periplasm) (PE140abcpp)
   ATP [cytosol] + H2O [cytosol] + Phosphatidylethanolamine (ditetradecanoyl, n-C14:0) [cytosol] -> ADP [cytosol] + H+ [cytosol] + Phosphate [cytosol] + Phosphatidylethanolamine (ditetradecanoyl, n-C14:0) [periplasm]
   Genes: KQ249_RS01840 [WP_008176603_1] or KQ249_RS08345 [WP_014576329_1]

85. Phosphatidylethanolamine transport via ABC system (n-C14:1, periplasm) (PE141abcpp)
   ATP [cytosol] + H2O [cytosol] + Phosphatidylethanolamine (ditetradec-7-enoyl, n-C14:1) [cytosol] -> ADP [cytosol] + H+ [cytosol] + Phosphate [cytosol] + Phosphatidylethanolamine (ditetradec-7-enoyl, n-C14:1) [periplasm]
   Genes: KQ249_RS01840 [WP_008176603_1] or KQ249_RS08345 [WP_014576329_1]

86. Phosphatidylethanolamine transport via ABC system (n-C16:0, periplasm) (PE160abcpp)
   ATP [cytosol] + H2O [cytosol] + Phosphatidylethanolamine (dihexadecanoyl, n-C16:0) [cytosol] -> ADP [cytosol] + H+ [cytosol] + Phosphate [cytosol] + Phosphatidylethanolamine (dihexadecanoyl, n-C16:0) [periplasm]
   Genes: KQ249_RS01840 [WP_008176603_1] or KQ249_RS08345 [WP_014576329_1] or msbA [WP_014577410_1]

87. Phosphatidylethanolamine transport via ABC system (n-C16:1, periplasm) (PE161abcpp)
   ATP [cytosol] + H2O [cytosol] + Phosphatidylethanolamine (dihexadec-9enoyl, n-C16:1) [cytosol] -> ADP [cytosol] + H+ [cytosol] + Phosphate [cytosol] + Phosphatidylethanolamine (dihexadec-9enoyl, n-C16:1) [periplasm]
   Genes: KQ249_RS01840 [WP_008176603_1] or KQ249_RS08345 [WP_014576329_1] or msbA [WP_014577410_1]

88. Phosphatidylethanolamine transport via ABC system (n-C18:0, periplasm) (PE180abcpp)
   ATP [cytosol] + H2O [cytosol] + Phosphatidylethanolamine (dioctadecanoyl, n-C18:0) [cytosol] -> ADP [cytosol] + H+ [cytosol] + Phosphate [cytosol] + Phosphatidylethanolamine (dioctadecanoyl, n-C18:0) [periplasm]
   Genes: KQ249_RS01840 [WP_008176603_1] or KQ249_RS08345 [WP_014576329_1] or msbA [WP_014577410_1]

89. Phosphatidylethanolamine transport via ABC system (n-C18:1, periplasm) (PE181abcpp)
   ATP [cytosol] + H2O [cytosol] + Phosphatidylethanolamine (dioctadec-11-enoyl, n-C18:1) [cytosol] -> ADP [cytosol] + H+ [cytosol] + Phosphate [cytosol] + Phosphatidylethanolamine (dioctadec-11-enoyl, n-C18:1) [periplasm]
   Genes: KQ249_RS01840 [WP_008176603_1] or KQ249_RS08345 [WP_014576329_1] or msbA [WP_014577410_1]

90. Phosphatidylglycerol transport via ABC system (n-C12:0, periplasm) (PG120abcpp)
   ATP [cytosol] + H2O [cytosol] + Phosphatidylglycerol (didodecanoyl, n-C12:0) [cytosol] -> ADP [cytosol] + H+ [cytosol] + Phosphate [cytosol] + Phosphatidylglycerol (didodecanoyl, n-C12:0) [periplasm]
   Genes: KQ249_RS01840 [WP_008176603_1] or KQ249_RS08345 [WP_014576329_1]

91. Phosphatidylglycerol transport via ABC system (n-C14:0, periplasm) (PG140abcpp)
   ATP [cytosol] + H2O [cytosol] + Phosphatidylglycerol (ditetradecanoyl, n-C14:0) [cytosol] -> ADP [cytosol] + H+ [cytosol] + Phosphate [cytosol] + Phosphatidylglycerol (ditetradecanoyl, n-C14:0) [periplasm]
   Genes: KQ249_RS01840 [WP_008176603_1] or KQ249_RS08345 [WP_014576329_1]

92. Phosphatidylglycerol transport via ABC system (n-C14:1, periplasm) (PG141abcpp)
   ATP [cytosol] + H2O [cytosol] + Phosphatidylglycerol (ditetradec-7-enoyl, n-C14:1) [cytosol] -> ADP [cytosol] + H+ [cytosol] + Phosphate [cytosol] + Phosphatidylglycerol (ditetradec-7-enoyl, n-C14:1) [periplasm]
   Genes: KQ249_RS01840 [WP_008176603_1] or KQ249_RS08345 [WP_014576329_1]

93. Phosphatidylglycerol transport via ABC system (n-C16:0, periplasm) (PG160abcpp)
   ATP [cytosol] + H2O [cytosol] + Phosphatidylglycerol (dihexadecanoyl, n-C16:0) [cytosol] -> ADP [cytosol] + H+ [cytosol] + Phosphate [cytosol] + Phosphatidylglycerol (dihexadecanoyl, n-C16:0) [periplasm]
   Genes: KQ249_RS01840 [WP_008176603_1] or KQ249_RS08345 [WP_014576329_1]

94. Phosphatidylglycerol transport via ABC system (n-C16:1, periplasm) (PG161abcpp)
   ATP [cytosol] + H2O [cytosol] + Phosphatidylglycerol (dihexadec-9-enoyl, n-C16:1) [cytosol] -> ADP [cytosol] + H+ [cytosol] + Phosphate [cytosol] + Phosphatidylglycerol (dihexadec-9-enoyl, n-C16:1) [periplasm]
   Genes: KQ249_RS01840 [WP_008176603_1] or KQ249_RS08345 [WP_014576329_1]

95. Phosphatidylglycerol transport via ABC system (n-C18:0, periplasm) (PG180abcpp)
   ATP [cytosol] + H2O [cytosol] + Phosphatidylglycerol (dioctadecanoyl, n-C18:0) [cytosol] -> ADP [cytosol] + H+ [cytosol] + Phosphate [cytosol] + Phosphatidylglycerol (dioctadecanoyl, n-C18:0) [periplasm]
   Genes: KQ249_RS01840 [WP_008176603_1] or KQ249_RS08345 [WP_014576329_1]

96. Phosphatidylglycerol transport via ABC system (n-C18:1, periplasm) (PG181abcpp)
   ATP [cytosol] + H2O [cytosol] + Phosphatidylglycerol (dioctadec-11-enoyl, n-C18:1) [cytosol] -> ADP [cytosol] + H+ [cytosol] + Phosphate [cytosol] + Phosphatidylglycerol (dioctadec-11-enoyl, n-C18:1) [periplasm]
   Genes: KQ249_RS01840 [WP_008176603_1] or KQ249_RS08345 [WP_014576329_1]

97. Phosphatidylglycerophosphate transport via ABC system (n-C12:0, periplasm) (PGP120abcpp)
   ATP [cytosol] + H2O [cytosol] + Phosphatidylglycerophosphate (didodecanoyl, n-C12:0) [cytosol] -> ADP [cytosol] + H+ [cytosol] + Phosphate [cytosol] + Phosphatidylglycerophosphate (didodecanoyl, n-C12:0) [periplasm]
   Genes: KQ249_RS01840 [WP_008176603_1] or KQ249_RS08345 [WP_014576329_1] or msbA [WP_014577410_1]

98. Phosphatidylglycerophosphate transport via ABC system (n-C14:0, periplasm) (PGP140abcpp)
   ATP [cytosol] + H2O [cytosol] + Phosphatidylglycerophosphate (ditetradecanoyl, n-C14:0) [cytosol] -> ADP [cytosol] + H+ [cytosol] + Phosphate [cytosol] + Phosphatidylglycerophosphate (ditetradecanoyl, n-C14:0) [periplasm]
   Genes: KQ249_RS01840 [WP_008176603_1] or KQ249_RS08345 [WP_014576329_1]

99. Phosphatidylglycerophosphate transport via ABC system (n-C14:1, periplasm) (PGP141abcpp)
   ATP [cytosol] + H2O [cytosol] + Phosphatidylglycerophosphate (ditetradec-7-enoyl, n-C14:1) [cytosol] -> ADP [cytosol] + H+ [cytosol] + Phosphate [cytosol] + Phosphatidylglycerophosphate (ditetradec-7-enoyl, n-C14:1) [periplasm]
   Genes: KQ249_RS01840 [WP_008176603_1] or KQ249_RS08345 [WP_014576329_1]

100. Phosphatidylglycerophosphate transport via ABC system (n-C16:0, periplasm) (PGP160abcpp)
   ATP [cytosol] + H2O [cytosol] + Phosphatidylglycerophosphate (dihexadecanoyl, n-C16:0) [cytosol] -> ADP [cytosol] + H+ [cytosol] + Phosphate [cytosol] + Phosphatidylglycerophosphate (dihexadecanoyl, n-C16:0) [periplasm]
   Genes: KQ249_RS01840 [WP_008176603_1] or KQ249_RS08345 [WP_014576329_1] or msbA [WP_014577410_1]

101. Phosphatidylglycerophosphate transport via ABC system (n-C16:1, periplasm) (PGP161abcpp)
   ATP [cytosol] + H2O [cytosol] + Phosphatidylglycerophosphate (dihexadec-9-enoyl, n-C16:1) [cytosol] -> ADP [cytosol] + H+ [cytosol] + Phosphate [cytosol] + Phosphatidylglycerophosphate (dihexadec-9-enoyl, n-C16:1) [periplasm]
   Genes: KQ249_RS01840 [WP_008176603_1] or KQ249_RS08345 [WP_014576329_1] or msbA [WP_014577410_1]

102. Phosphatidylglycerophosphate transport via ABC system (n-C18:0, periplasm) (PGP180abcpp)
   ATP [cytosol] + H2O [cytosol] + Phosphatidylglycerophosphate (dioctadecanoyl, n-C18:0) [cytosol] -> ADP [cytosol] + H+ [cytosol] + Phosphate [cytosol] + Phosphatidylglycerophosphate (dioctadecanoyl, n-C18:0) [periplasm]
   Genes: KQ249_RS01840 [WP_008176603_1] or KQ249_RS08345 [WP_014576329_1] or msbA [WP_014577410_1]

103. Phosphatidylglycerophosphate transport via ABC system (n-C18:1, periplasm) (PGP181abcpp)
   ATP [cytosol] + H2O [cytosol] + Phosphatidylglycerophosphate (dioctadec-11-enoyl, n-C18:1) [cytosol] -> ADP [cytosol] + H+ [cytosol] + Phosphate [cytosol] + Phosphatidylglycerophosphate (dioctadec-11-enoyl, n-C18:1) [periplasm]
   Genes: KQ249_RS01840 [WP_008176603_1] or KQ249_RS08345 [WP_014576329_1] or msbA [WP_014577410_1]

104. Protoheme transport via ABC system (periplasm) (PHEMEabcpp), EC 3.6.3.41
   ATP [cytosol] + H2O [cytosol] + Protoheme [cytosol] -> ADP [cytosol] + H+ [cytosol] + Phosphate [cytosol] + Protoheme [periplasm]
   Genes: ccmB [WP_049784483_1] or (ccmE [WP_014577598_1] and ccmA [WP_014577602_1]) or (ccmC [WP_014577600_1] and ccmA [WP_014577602_1]) or (tgt [WP_014576895_1] and yajC [WP_014576896_1] and secD [WP_014576897_1]) or (ccmE [WP_014577598_1] and ccmC [WP_014577600_1] and ccmA [WP_014577602_1]) or (ccmC [WP_014577600_1] and ccmA [WP_014577602_1] and ccmB [WP_049784483_1])

105. Phosphate transport in via three Na+ symporter (periplasm) (PIt7ipp)
   3 Sodium [periplasm] + Phosphate [periplasm] -> 3 Sodium [cytosol] + Phosphate [cytosol]
   Genes: KQ249_RS18185 [WP_014578077_1]

106. H+/Propionate symporter (periplasm) (PPAt2pp)
   H+ [periplasm] + Propionate (n-C3:0) [periplasm] -> H+ [cytosol] + Propionate (n-C3:0) [cytosol]
   Genes: KQ249_RS10395 [WP_014576696_1]

107. Na+/Propionate symporter (periplasm) (PPAt4pp)
   Sodium [periplasm] + Propionate (n-C3:0) [periplasm] -> Sodium [cytosol] + Propionate (n-C3:0) [cytosol]
   Genes: KQ249_RS10395 [WP_014576696_1]

108. L-proline transport via ABC system (periplasm) (PROabcpp)
   ATP [cytosol] + H2O [cytosol] + L-Proline [periplasm] -> ADP [cytosol] + H+ [cytosol] + Phosphate [cytosol] + L-Proline [cytosol]
   Genes: KQ249_RS20480 [WP_008173411_1] or ftsE [WP_014578658_1] or (KQ249_RS20480 [WP_008173411_1] and KQ249_RS20485 [WP_014578493_1]) or (KQ249_RS08765 [WP_008175919_1] and urtB [WP_014578133_1]) or (KQ249_RS15105 [WP_014577526_1] and KQ249_RS15115 [WP_014577528_1] and KQ249_RS15110 [WP_041645302_1] and KQ249_RS15120 [WP_041645303_1])

109. L-proline reversible transport via proton symport (periplasm) (PROt2rpp)
   H+ [periplasm] + L-Proline [periplasm] <-> H+ [cytosol] + L-Proline [cytosol]
   Genes: KQ249_RS10900 [WP_156484280_1]

110. L-Prolinylglycine (Pro-Gly) transport via ABC system (periplasm) (PROGLYabcpp)
   ATP [cytosol] + H2O [cytosol] + L-Prolinylglycine [periplasm] -> ADP [cytosol] + H+ [cytosol] + Phosphate [cytosol] + L-Prolinylglycine [cytosol]
   Genes: (KQ249_RS05105 [WP_014575819_1] and KQ249_RS05110 [WP_014575820_1] and KQ249_RS05090 [WP_041644889_1] and KQ249_RS05095 [WP_041644890_1]) or (KQ249_RS05100 [WP_014575818_1] and KQ249_RS05105 [WP_014575819_1] and KQ249_RS05110 [WP_014575820_1] and KQ249_RS05090 [WP_041644889_1] and KQ249_RS05095 [WP_041644890_1]) or (KQ249_RS05105 [WP_014575819_1] and KQ249_RS05110 [WP_014575820_1] and WP_014578063.1 and KQ249_RS05095 [WP_041644890_1] and KQ249_RS18120 [WP_041645492_1])

111. Putrescine transport via ABC system (periplasm) (PTRCabcpp), EC 3.6.3.31
   ATP [cytosol] + H2O [cytosol] + Putrescine [periplasm] -> ADP [cytosol] + H+ [cytosol] + Phosphate [cytosol] + Putrescine [cytosol]
   Genes: KQ249_RS11470 [WP_014576877_1] or KQ249_RS03565 [WP_041645958_1] or (KQ249_RS08820 [WP_014576417_1] and potA [WP_014576419_1] and KQ249_RS08825 [WP_041645054_1]) or (KQ249_RS08820 [WP_014576417_1] and KQ249_RS08835 [WP_014576420_1] and KQ249_RS08825 [WP_041645054_1]) or (potA [WP_008177198_1] and KQ249_RS03555 [WP_014579176_1] and potB [WP_041645954_1] and potC [WP_041645956_1]) or (KQ249_RS08820 [WP_014576417_1] and potA [WP_014576419_1] and KQ249_RS08835 [WP_014576420_1] and KQ249_RS08825 [WP_041645054_1]) or (KQ249_RS08820 [WP_014576417_1] and potA [WP_014576419_1] and KQ249_RS08825 [WP_041645054_1] and WP_085987847.1)

112. P XYLtpp (P_XYLtpp)
   P-methyltoluene [periplasm] <-> P-methyltoluene [cytosol]

113. Pyruvate transport via sodium symport (PYRt4pp)
   Sodium [periplasm] + Pyruvate [periplasm] -> Sodium [cytosol] + Pyruvate [cytosol]
   Genes: KQ249_RS10395 [WP_014576696_1]

114. Salmochelin S4 transport via ABC system periplasm (SALCHS4abcpp)
   ATP [cytosol] + H2O [cytosol] + Salmochelin-S4 [cytosol] -> ADP [cytosol] + H+ [cytosol] + Phosphate [cytosol] + Salmochelin-S4 [periplasm]
   Genes: KQ249_RS08345 [WP_014576329_1]

115. Sulfite transport via ABC system (periplasm) (SO3abcpp)
   ATP [cytosol] + H2O [cytosol] + Sulfite [periplasm] -> ADP [cytosol] + H+ [cytosol] + Phosphate [cytosol] + Sulfite [cytosol]
   Genes: KQ249_RS10895 [WP_014576776_1]

116. Sucrose transport via PEP:Pyr  (periplasm) (SUCptspp)
   Phosphoenolpyruvate [cytosol] + Sucrose [periplasm] -> Pyruvate [cytosol] + Sucrose 6-phosphate [cytosol]
   Genes: KQ249_RS16380 [WP_008170151_1] and ptsP [WP_014576019_1]

117. Taurine transport via ABC system (periplasm) (TAURabcpp), EC 3.6.3.36
   ATP [cytosol] + H2O [cytosol] + Taurine [periplasm] -> ADP [cytosol] + H+ [cytosol] + Phosphate [cytosol] + Taurine [cytosol]
   Genes: KQ249_RS19795 [WP_008171002_1] or KQ249_RS19800 [WP_014578369_1] or (KQ249_RS12785 [WP_014577108_1] and KQ249_RS00455 [WP_041645704_1]) or (KQ249_RS19750 [WP_014578360_1] and KQ249_RS19800 [WP_014578369_1]) or (KQ249_RS19795 [WP_008171002_1] and KQ249_RS19750 [WP_014578360_1] and KQ249_RS19800 [WP_014578369_1])

118. Urea transport via facilitate diffusion (periplasm) (UREAtpp)
   Urea [periplasm] <-> Urea [cytosol]

119. L-valine transport via ABC system (periplasm) (VALabcpp)
   ATP [cytosol] + H2O [cytosol] + L-Valine [periplasm] -> ADP [cytosol] + H+ [cytosol] + Phosphate [cytosol] + L-Valine [cytosol]
   Genes: (KQ249_RS19390 [WP_008171549_1] and livG [WP_014578286_1] and KQ249_RS03715 [WP_014579206_1]) or (KQ249_RS19390 [WP_008171549_1] and livH [WP_014578284_1] and livG [WP_014578286_1] and KQ249_RS03715 [WP_014579206_1]) or (KQ249_RS19390 [WP_008171549_1] and livG [WP_014578286_1] and KQ249_RS03715 [WP_014579206_1] and KQ249_RS14195 [WP_041645275_1]) or (KQ249_RS15105 [WP_014577526_1] and KQ249_RS15115 [WP_014577528_1] and KQ249_RS15110 [WP_041645302_1] and KQ249_RS15120 [WP_041645303_1]) or (WP_014577970.1 and KQ249_RS17625 [WP_014577971_1] and urtB [WP_014578806_1] and KQ249_RS03700 [WP_014579203_1]) or (KQ249_RS19390 [WP_008171549_1] and KQ249_RS19370 [WP_014578283_1] and livH [WP_014578284_1] and KQ249_RS19380 [WP_014578285_1] and livG [WP_014578286_1]) or (KQ249_RS17620 [WP_008173788_1] and WP_014577970.1 and KQ249_RS17625 [WP_014577971_1] and KQ249_RS17630 [WP_014577972_1] and KQ249_RS17635 [WP_014577973_1])

120. L-valine reversible transport via proton symport (periplasm) (VALt2rpp)
   H+ [periplasm] + L-Valine [periplasm] <-> H+ [cytosol] + L-Valine [cytosol]
   Genes: KQ249_RS17220 [WP_008173926_1]

121. L-arabinose transport via proton symport (periplasm) (ARBt2rpp)
   L-Arabinose [periplasm] + H+ [periplasm] <-> L-Arabinose [cytosol] + H+ [cytosol]
   Genes: KQ249_RS02220 [WP_014578915_1]

122. L-arabinose transport via proton antiport (periplasm) (ARBt3ipp)
   L-Arabinose [cytosol] + H+ [periplasm] -> H+ [cytosol] + L-Arabinose [periplasm]
   Genes: KQ249_RS17690 [WP_014577985_1]

123. L-arginine transport via ABC system (periplasm) (ARGabcpp), EC 3.6.3.21
   ATP [cytosol] + H2O [cytosol] + L-Arginine [periplasm] -> ADP [cytosol] + L-Arginine [cytosol] + H+ [cytosol] + Phosphate [cytosol]
   Genes: KQ249_RS18675 [WP_014578169_1] or KQ249_RS19250 [WP_014578261_1] or KQ249_RS19255 [WP_014578262_1] or (KQ249_RS19250 [WP_014578261_1] and KQ249_RS19260 [WP_041645587_1]) or (KQ249_RS19265 [WP_008169264_1] and KQ249_RS19250 [WP_014578261_1] and KQ249_RS19260 [WP_041645587_1]) or (KQ249_RS11255 [WP_008169535_1] and KQ249_RS12810 [WP_008171591_1] and KQ249_RS19255 [WP_014578262_1]) or (KQ249_RS15105 [WP_014577526_1] and KQ249_RS15115 [WP_014577528_1] and KQ249_RS15110 [WP_041645302_1] and KQ249_RS15120 [WP_041645303_1])

124. L-arginine transport out via proton antiport (cytoplasm to periplasm) (ARGt3pp)
   L-Arginine [cytosol] + H+ [periplasm] -> H+ [cytosol] + L-Arginine [periplasm]
   Genes: KQ249_RS08490 [WP_014576356_1]

125. Arsenate reversible transport via symport (periplasm) (ASO4rt2rpp)
   H+ [periplasm] + Arsenate [periplasm] <-> Arsenate [cytosol] + H+ [cytosol]

126. Arsenate transporter via sodium antiport (periplasm) (ASO4t4pp)
   Arsenate [cytosol] + Sodium [periplasm] -> Sodium [cytosol] + Arsenate [periplasm]
   Genes: arsB [WP_014578580_1]

127. Cadmium (Cd+2) transport out via proton antiport (periplasm) (CD2t4pp)
   Cadmium [cytosol] + H+ [periplasm] + Potassium [periplasm] -> H+ [cytosol] + Potassium [cytosol] + Cadmium [periplasm]
   Genes: KQ249_RS03230 [WP_014579114_1] or (KQ249_RS04915 [WP_004578690_1] and KQ249_RS03230 [WP_014579114_1]) or (KQ249_RS04655 [WP_014575740_1] and KQ249_RS04660 [WP_014575741_1] and KQ249_RS04650 [WP_041644862_1]) or (KQ249_RS04915 [WP_004578690_1] and KQ249_RS04655 [WP_014575740_1] and KQ249_RS04660 [WP_014575741_1] and KQ249_RS04650 [WP_041644862_1])

128. Ammonium transport out via K+ antiport (periplasm) (NH4t4pp)
   Potassium [cytosol] + Ammonium [periplasm] -> Ammonium [cytosol] + Potassium [periplasm]
   Genes: KQ249_RS03275 [WP_014579123_1]

129. Cobalt transport out via proton antiporter (periplasm) (COBALTt4pp)
   Co2+ [cytosol] + H+ [periplasm] + Potassium [periplasm] -> H+ [cytosol] + Potassium [cytosol] + Co2+ [periplasm]
   Genes: KQ249_RS03230 [WP_014579114_1] or (KQ249_RS04915 [WP_004578690_1] and KQ249_RS03230 [WP_014579114_1]) or (KQ249_RS04655 [WP_014575740_1] and KQ249_RS04660 [WP_014575741_1] and KQ249_RS04650 [WP_041644862_1]) or (KQ249_RS04915 [WP_004578690_1] and KQ249_RS04655 [WP_014575740_1] and KQ249_RS04660 [WP_014575741_1] and KQ249_RS04650 [WP_041644862_1])

130. Iron(II) transport out via antiport (periplasm) (FE2t4pp)
   Fe2+ [cytosol] + H+ [periplasm] + Potassium [periplasm] -> H+ [cytosol] + Potassium [cytosol] + Fe2+ [periplasm]
   Genes: KQ249_RS03230 [WP_014579114_1] or (KQ249_RS04915 [WP_004578690_1] and KQ249_RS03230 [WP_014579114_1]) or (KQ249_RS04655 [WP_014575740_1] and KQ249_RS04660 [WP_014575741_1] and KQ249_RS04650 [WP_041644862_1]) or (KQ249_RS04915 [WP_004578690_1] and KQ249_RS04655 [WP_014575740_1] and KQ249_RS04660 [WP_014575741_1] and KQ249_RS04650 [WP_041644862_1])

131. Nickel transport out via antiport (periplasm) (NI2t4pp)
   Nickel [cytosol] + H+ [periplasm] + Potassium [periplasm] -> H+ [cytosol] + Potassium [cytosol] + Nickel [periplasm]
   Genes: KQ249_RS03230 [WP_014579114_1] or (KQ249_RS04915 [WP_004578690_1] and KQ249_RS03230 [WP_014579114_1]) or (KQ249_RS04655 [WP_014575740_1] and KQ249_RS04660 [WP_014575741_1] and KQ249_RS04650 [WP_041644862_1]) or (KQ249_RS04915 [WP_004578690_1] and KQ249_RS04655 [WP_014575740_1] and KQ249_RS04660 [WP_014575741_1] and KQ249_RS04650 [WP_041644862_1])

132. Zinc transport out via antiport (periplasm) (ZN2t4pp)
   Zinc [cytosol] + H+ [periplasm] + Potassium [periplasm] -> H+ [cytosol] + Potassium [cytosol] + Zinc [periplasm]
   Genes: KQ249_RS03230 [WP_014579114_1] or (KQ249_RS04915 [WP_004578690_1] and KQ249_RS03230 [WP_014579114_1]) or (KQ249_RS04655 [WP_014575740_1] and KQ249_RS04660 [WP_014575741_1] and KQ249_RS04650 [WP_041644862_1]) or (KQ249_RS04915 [WP_004578690_1] and KQ249_RS04655 [WP_014575740_1] and KQ249_RS04660 [WP_014575741_1] and KQ249_RS04650 [WP_041644862_1])

133. Chromate transport via ABC system (periplasm) (CRO4abcpp)
   ATP [cytosol] + H2O [cytosol] + Chromate [periplasm] -> ADP [cytosol] + H+ [cytosol] + Phosphate [cytosol] + Chromate [cytosol]
   Genes: KQ249_RS10895 [WP_014576776_1]

134. Chromate transport out via proton antiport (cytoplasm to periplasm) (CRO4t3pp)
   H+ [periplasm] + Chromate [cytosol] -> H+ [cytosol] + Chromate [periplasm]
   Genes: chrA [WP_014578340_1]

135. L-cysteine export via ABC system (cytoplasm to periplasm) (CYSabc2pp), EC 3.6.3.21
   ATP [cytosol] + L-Cysteine [cytosol] + H2O [cytosol] -> ADP [cytosol] + H+ [cytosol] + Phosphate [cytosol] + L-Cysteine [periplasm]
   Genes: cydD [WP_014577125_1] or (cydD [WP_014577125_1] and cydC [WP_014577126_1])

136. L-cysteine uptake via ABC system (periplasm) (CYSabcpp), EC 3.6.3.21
   ATP [cytosol] + H2O [cytosol] + L-Cysteine [periplasm] -> ADP [cytosol] + L-Cysteine [cytosol] + H+ [cytosol] + Phosphate [cytosol]
   Genes: KQ249_RS11255 [WP_008169535_1] and KQ249_RS11270 [WP_014576841_1]

137. L-cysteine export via facilitated transport (CYStpp)
   L-Cysteine [cytosol] -> L-Cysteine [periplasm]
   Genes: KQ249_RS17455 [WP_014577944_1] or KQ249_RS01165 [WP_014578723_1]

138. D-arabinose transport via ABC system (periplasm) (DARBabcpp)
   ATP [cytosol] + H2O [cytosol] + D Arabinose [periplasm] -> ADP [cytosol] + H+ [cytosol] + Phosphate [cytosol] + D Arabinose [cytosol]
   Genes: KQ249_RS16560 [WP_041645377_1]

139. D-arabinose transport via proton antiport (periplasm) (DARBt3ipp)
   H+ [periplasm] + D Arabinose [cytosol] -> H+ [cytosol] + D Arabinose [periplasm]
   Genes: KQ249_RS17690 [WP_014577985_1] or cra [WP_049784503_1]

140. D-arabinose transport via proton symport (periplasm) (DARBt2rpp)
   H+ [periplasm] + D Arabinose [periplasm] -> H+ [cytosol] + D Arabinose [cytosol]
   Genes: KQ249_RS02220 [WP_014578915_1]

141. Glutathione export via ABC system (cytoplasm to periplasm) (GTHRDabc2pp)
   ATP [cytosol] + Reduced glutathione [cytosol] + H2O [cytosol] -> ADP [cytosol] + H+ [cytosol] + Phosphate [cytosol] + Reduced glutathione [periplasm]
   Genes: cydD [WP_014577125_1] or (cydD [WP_014577125_1] and cydC [WP_014577126_1])

142. Reduced glutathione via ABC system (periplasm) (GTHRDabcpp)
   ATP [cytosol] + H2O [cytosol] + Reduced glutathione [periplasm] -> ADP [cytosol] + Reduced glutathione [cytosol] + H+ [cytosol] + Phosphate [cytosol]
   Genes: (WP_014578062.1 and WP_014578063.1 and KQ249_RS18115 [WP_014578064_1]) or (WP_014578062.1 and KQ249_RS18115 [WP_014578064_1] and KQ249_RS05090 [WP_041644889_1]) or (WP_014578062.1 and WP_014578063.1 and KQ249_RS18115 [WP_014578064_1] and KQ249_RS05090 [WP_041644889_1])

143. Indole transport via proton symport, irreversible (periplasm) (INDOLEt2pp)
   H+ [cytosol] + Indole [cytosol] -> H+ [periplasm] + Indole [periplasm]
   Genes: KQ249_RS08795 [WP_014576412_1] or (KQ249_RS06385 [WP_014576009_1] and KQ249_RS08795 [WP_014576412_1]) or (KQ249_RS08795 [WP_014576412_1] and KQ249_RS08800 [WP_014576413_1]) or (KQ249_RS06385 [WP_014576009_1] and KQ249_RS08795 [WP_014576412_1] and KQ249_RS08800 [WP_014576413_1])

144. Indole transport via proton symport, reversible (periplasm) (INDOLEt2rpp)
   H+ [periplasm] + Indole [periplasm] <-> H+ [cytosol] + Indole [cytosol]

145. Lactose transport via proton aniport (periplasm) (LCTSt3ipp)
   Lactose [cytosol] + H+ [periplasm] -> H+ [cytosol] + Lactose [periplasm]
   Genes: KQ249_RS17690 [WP_014577985_1]

146. Lactose transport via proton symport (periplasm) (LCTStpp)
   H+ [periplasm] + Lactose [periplasm] <-> H+ [cytosol] + Lactose [cytosol]

147. L-lysine transport via ABC system (periplasm) (LYSabcpp), EC 3.6.3.21
   ATP [cytosol] + H2O [cytosol] + L-Lysine [periplasm] -> ADP [cytosol] + H+ [cytosol] + L-Lysine [cytosol] + Phosphate [cytosol]
   Genes: KQ249_RS18675 [WP_014578169_1] or KQ249_RS19250 [WP_014578261_1] or (mnmC [WP_014576939_1] and KQ249_RS18675 [WP_014578169_1]) or (KQ249_RS19250 [WP_014578261_1] and KQ249_RS19255 [WP_014578262_1]) or (KQ249_RS19250 [WP_014578261_1] and KQ249_RS19260 [WP_041645587_1]) or (KQ249_RS19265 [WP_008169264_1] and KQ249_RS19250 [WP_014578261_1] and KQ249_RS19260 [WP_041645587_1])

148. L-lysine transport out via proton antiport (cytoplasm to periplasm) (LYSt3pp)
   L-Lysine [cytosol] + H+ [periplasm] -> H+ [cytosol] + L-Lysine [periplasm]
   Genes: KQ249_RS08490 [WP_014576356_1] or KQ249_RS09335 [WP_014576519_1]

149. Melibiose transport in via symport (periplasm) (MELIBt2pp)
   H+ [periplasm] + Melibiose [periplasm] -> H+ [cytosol] + Melibiose [cytosol]

150. Melibiose transport in via antiport (periplasm) (MELIBt3ipp)
   Melibiose [cytosol] + H+ [periplasm] -> H+ [cytosol] + Melibiose [periplasm]
   Genes: KQ249_RS17690 [WP_014577985_1]

151. Spermidine transport via ABC system (periplasm) (SPMDabcpp), EC 3.6.3.31
   ATP [cytosol] + H2O [cytosol] + Spermidine [periplasm] -> ADP [cytosol] + H+ [cytosol] + Phosphate [cytosol] + Spermidine [cytosol]
   Genes: KQ249_RS11470 [WP_014576877_1] or KQ249_RS03565 [WP_041645958_1] or (potA [WP_008177198_1] and KQ249_RS03555 [WP_014579176_1] and potB [WP_041645954_1] and potC [WP_041645956_1])

152. Spermidine transport out via proton antiport (periplasm) (SPMDt3pp)
   Spermidine [cytosol] + H+ [periplasm] -> H+ [cytosol] + Spermidine [periplasm]
   Genes: KQ249_RS08920 [WP_014576437_1]

153. L-threonine transport via ABC system (periplasm) (THRabcpp)
   ATP [cytosol] + H2O [cytosol] + L-Threonine [periplasm] -> ADP [cytosol] + H+ [cytosol] + Phosphate [cytosol] + L-Threonine [cytosol]
   Genes: (KQ249_RS19390 [WP_008171549_1] and livG [WP_014578286_1] and KQ249_RS03715 [WP_014579206_1]) or (KQ249_RS19390 [WP_008171549_1] and livH [WP_014578284_1] and livG [WP_014578286_1] and KQ249_RS03715 [WP_014579206_1]) or (KQ249_RS19390 [WP_008171549_1] and livG [WP_014578286_1] and KQ249_RS03715 [WP_014579206_1] and KQ249_RS14195 [WP_041645275_1]) or (KQ249_RS19390 [WP_008171549_1] and KQ249_RS19370 [WP_014578283_1] and livH [WP_014578284_1] and KQ249_RS19380 [WP_014578285_1] and livG [WP_014578286_1])

154. L-threonine efflux transport via proton antiport (periplasm) (THRt2pp)
   L-Threonine [cytosol] + H+ [periplasm] -> H+ [cytosol] + L-Threonine [periplasm]
   Genes: KQ249_RS20275 [WP_041645664_1]